One subsystem of Eubacterium_rectale_M104_1_kbase_refined (hzauzqy/Exogenous-Nutrients), a genome-scale metabolic model of an organism or community that the file does not name: 9 reactions and 8 genes.

1. Acetyl Coenzyme A C-Acetyltransferase, EC 2.3.1.9
   2 Acetyl-CoA <-> Acetoacetyl-CoA + Coenzyme A  (cytosol)
   Genes: Eubacterium_rectale_M104_1.fna_assembly.RAST.CDS.2331 or Eubacterium_rectale_M104_1.fna_assembly.RAST.CDS.2331

2. anthranilate synthase, EC 4.1.3.27
   chorismate + L-glutamine -> anthranilate + L-glutamate + proton + Pyruvate  (cytosol)
   Genes: Eubacterium_rectale_M104_1.fna_assembly.RAST.CDS.1202 and Eubacterium_rectale_M104_1.fna_assembly.RAST.CDS.1201

3. anthranilate phosphoribosyltransferase, EC 2.4.2.18
   anthranilate + 5-Phospho-alpha-D-ribose 1-diphosphate -> Diphosphate + N-(5-Phospho-D-ribosyl)anthranilate  (cytosol)
   Genes: Eubacterium_rectale_M104_1.fna_assembly.RAST.CDS.1200

4. phosphoribosylanthranilate isomerase, EC 5.3.1.24
   N-(5-Phospho-D-ribosyl)anthranilate <-> 1-(2-Carboxyphenylamino)-1-deoxy-D-ribulose 5-phosphate  (cytosol)
   Genes: Eubacterium_rectale_M104_1.fna_assembly.RAST.CDS.472

5. indole-3-glycerol-phosphate synthase, EC 4.1.1.48
   1-(2-Carboxyphenylamino)-1-deoxy-D-ribulose 5-phosphate + proton -> C-(3-Indolyl)-glycerol 3-phosphate + Carbon dioxide + Water  (cytosol)
   Genes: Eubacterium_rectale_M104_1.fna_assembly.RAST.CDS.1199

6. tryptophan synthase (indoleglycerol phosphate), EC 4.2.1.20
   C-(3-Indolyl)-glycerol 3-phosphate + L-serine -> Glyceraldehyde 3-phosphate + Water + L-tryptophan  (cytosol)
   Genes: Eubacterium_rectale_M104_1.fna_assembly.RAST.CDS.1197 and Eubacterium_rectale_M104_1.fna_assembly.RAST.CDS.1198

7. (1S,2R)-1-C-(indol-3-yl)glycerol 3-phosphate
   C-(3-Indolyl)-glycerol 3-phosphate <-> Glyceraldehyde 3-phosphate + Indole  (cytosol)
   Genes: Eubacterium_rectale_M104_1.fna_assembly.RAST.CDS.1198 and Eubacterium_rectale_M104_1.fna_assembly.RAST.CDS.1197

8. tryptophan synthase (indole), EC 4.2.1.122, 4.2.1.20
   Indole + L-serine -> Water + L-tryptophan  (cytosol)
   Genes: Eubacterium_rectale_M104_1.fna_assembly.RAST.CDS.1197 and Eubacterium_rectale_M104_1.fna_assembly.RAST.CDS.1198

9. anthranilate synthase 2, EC 4.1.3.27
   chorismate + Ammonium -> anthranilate + Water + proton + Pyruvate  (cytosol)
   Genes: Eubacterium_rectale_M104_1.fna_assembly.RAST.CDS.1201 and Eubacterium_rectale_M104_1.fna_assembly.RAST.CDS.1202

Genes: Eubacterium_rectale_M104_1.fna_assembly.RAST.CDS.2331, Eubacterium_rectale_M104_1.fna_assembly.RAST.CDS.1200, Eubacterium_rectale_M104_1.fna_assembly.RAST.CDS.1202, Eubacterium_rectale_M104_1.fna_assembly.RAST.CDS.1201, Eubacterium_rectale_M104_1.fna_assembly.RAST.CDS.1199, Eubacterium_rectale_M104_1.fna_assembly.RAST.CDS.472, Eubacterium_rectale_M104_1.fna_assembly.RAST.CDS.1197, Eubacterium_rectale_M104_1.fna_assembly.RAST.CDS.1198

Subsystem: Tryptophan metabolism